NAD metabolism in Staphylococcus aureus M0528
Subsystem of AGORA2 Staphylococcus aureus M0528, a genome-scale metabolic model of Staphylococcus aureus M0528, version 2.01. It holds 10 reactions and 8 genes.

1. NAD Kinase (NADK), EC 2.7.1.23
   ATP + NAD+ => ADP + H+ + NADP+  (cytosol)
   Genes: U1M_RS14360

2. NAD kinase (dTTP) (NADK2), EC 2.7.1.23
   dTTP + NAD+ => dTDP + H+ + NADP+  (cytosol)
   Genes: U1M_RS14360

3. Purine-Nucleoside Phosphorylase (PNP), EC 2.4.2.-, 2.4.2.1
   phosphate + N-Ribosylnicotinamide <=> H+ + Nicotinamide + alpha-D-Ribose 1-phosphate  (cytosol)
   Genes: U1M_RS04565 or U1M_RS08040

4. nicotinamidase (NNAM), EC 3.5.1.19
   H2O + Nicotinamide => Nicotinate + Ammonium  (cytosol)
   Genes: U1M_RS07030

5. NAPRTase (NAPRT), EC 2.4.2.11
   H+ + Nicotinate + 5-Phospho-alpha-D-ribose 1-diphosphate => Nicotinate D-ribonucleotide + Diphosphate  (cytosol)
   Genes: U1M_RS07005

6. Nicotinate-Nucleotide Adenylyltransferase (NNATr), EC 2.7.7.1, 2.7.7.18
   ATP + H+ + Nicotinate D-ribonucleotide => Deamino-NAD+ + Diphosphate  (cytosol)
   Genes: 1158682.3.1588_4.peg

7. NAD synthase (nh3) (NADS1), EC 6.3.1.5, 6.3.5.1
   ATP + Deamino-NAD+ + Ammonium => AMP + H+ + NAD+ + Diphosphate  (cytosol)
   Genes: 1158682.3.1927.peg

8. Nicotinate-nucleotide dimethylbenzimidazole phosphoribosyltransferase (NNDMBRT), EC 2.4.2.21
   5,6-Dimethylbenzimidazole + Nicotinate D-ribonucleotide => N1-(5-Phospho-alpha-D-ribosyl)-5,6-dimethylbenzimidazole + H+ + Nicotinate  (cytosol)

9. nucleotide phosphatase (NP1_r), EC 2.4.2.1
   H+ + Nicotinate + alpha-D-Ribose 1-phosphate <=> Nicotinate D-ribonucleoside + phosphate  (cytosol)
   Genes: U1M_RS04565 or U1M_RS08040

10. Nicotinate D-Ribonucleotide Phosphohydrolase (NT5C), EC 3.1.3.-, 3.1.3.5
   H2O + Nicotinate D-ribonucleotide => Nicotinate D-ribonucleoside + phosphate  (cytosol)
   Genes: U1M_RS10985